A KEGG organism pathway
Organism: Neorhizobium galegae bv. orientalis HAMBI 540 (Prokaryotes > Bacteria > Alphaproteobacteria > Neorhizobium)
The steps and any description are KEGG's general ones. This genome's genes are matched to them by orthology.

Reaction sequence 1:
Step 1: Uracil <=> 5,6-Dihydrouracil. 5,6-Dihydrouracil + NAD+ <=> Uracil + NADH + H+ (R00977, EC 1.3.1.1). Catalysed by dihydropyrimidine dehydrogenase (NAD+) subunit PreT: RG540_CH27570; dihydropyrimidine dehydrogenase (NAD+) subunit PreA: RG540_CH27580.
Step 2: 5,6-Dihydrouracil <=> 3-Ureidopropionate. 5,6-Dihydrouracil + H2O <=> 3-Ureidopropionate (R02269, EC 3.5.2.2). Catalysed by dihydropyrimidinase: RG540_CH27730.
Step 3: 3-Ureidopropionate <=> beta-Alanine. 3-Ureidopropionate + H2O <=> beta-Alanine + CO2 + Ammonia (R00905, EC 3.5.1.6). Catalysed by beta-ureidopropionase / N-carbamoyl-L-amino-acid hydrolase: RG540_CH27700, RG540_PA06200, RG540_PA07220.
Step 4: New starting compound: Thymine => (R)-5,6-Dihydrothymine. (R)-5,6-Dihydrothymine + NAD+ <=> Thymine + NADH + H+ (R11026, EC 1.3.1.1). Catalysed by dihydropyrimidine dehydrogenase (NAD+) subunit PreT: RG540_CH27570; dihydropyrimidine dehydrogenase (NAD+) subunit PreA: RG540_CH27580.
Step 5: (R)-5,6-Dihydrothymine => (R)-3-Ureidoisobutyrate. (R)-5,6-Dihydrothymine + H2O <=> (R)-3-Ureidoisobutyrate (R03055, EC 3.5.2.2). Catalysed by dihydropyrimidinase: RG540_CH27730.
Step 6: (R)-3-Ureidoisobutyrate => (R)-3-Amino-2-methylpropanoate. (R)-3-Ureidoisobutyrate + H2O <=> (R)-3-Amino-2-methylpropanoate + CO2 + Ammonia (R04666, EC 3.5.1.6). Catalysed by beta-ureidopropionase / N-carbamoyl-L-amino-acid hydrolase: RG540_CH27700, RG540_PA06200, RG540_PA07220.

Further reactions:
* Propenoyl-CoA <=> 3-Hydroxypropionyl-CoA. 3-Hydroxypropionyl-CoA <=> Propenoyl-CoA + H2O (R03045, EC 4.2.1.17). Catalysed by enoyl-CoA hydratase: RG540_CH45370; 3-hydroxyacyl-CoA dehydrogenase / enoyl-CoA hydratase / 3-hydroxybutyryl-CoA epimerase: RG540_PA04880.
* 3-Oxopropanoate => Acetyl-CoA. 3-Oxopropanoate + CoA + NAD+ <=> Acetyl-CoA + CO2 + NADH + H+ (R00705, EC 1.2.1.18, 1.2.1.27). Catalysed by malonate-semialdehyde dehydrogenase (acetylating) / methylmalonate-semialdehyde dehydrogenase: RG540_CH02550.
* 3-Oxopropanoate => Acetyl-CoA. 3-Oxopropanoate + CoA + NADP+ <=> Acetyl-CoA + CO2 + NADPH + H+ (R00706, EC 1.2.1.18). Catalysed by malonate-semialdehyde dehydrogenase (acetylating) / methylmalonate-semialdehyde dehydrogenase: RG540_CH02550.
* 3-Oxopropanoate <=> beta-Alanine. L-Alanine + 3-Oxopropanoate <=> Pyruvate + beta-Alanine (R00907, EC 2.6.1.18). Catalysed by beta-alanine--pyruvate transaminase: RG540_PA05880, RG540_CH25940.
* beta-Alanine => Pantothenate. ATP + (R)-Pantoate + beta-Alanine <=> AMP + Diphosphate + Pantothenate (R02473, EC 6.3.2.1). Catalysed by pantoate--beta-alanine ligase: RG540_PA08600.
* Malonyl-CoA => Acetyl-CoA. Malonyl-CoA <=> Acetyl-CoA + CO2 (R00233, EC 4.1.1.9). Catalysed by malonyl-CoA decarboxylase: RG540_PA00220.
* 3-Aminopropanal => beta-Alanine. 3-Aminopropanal + NAD+ + H2O <=> beta-Alanine + NADH + H+ (R00904, EC 1.2.1.3). Catalysed by aldehyde dehydrogenase (NAD+): RG540_PA08390, RG540_CH19430, RG540_CH28640.
* 4-Aminobutyraldehyde => 4-Aminobutanoate. 4-Aminobutyraldehyde + NAD+ + H2O <=> 4-Aminobutanoate + NADH + H+ (R02549, EC 1.2.1.3). Catalysed by aldehyde dehydrogenase (NAD+): RG540_PA08390, RG540_CH19430, RG540_CH28640.

The pathway described above: beta-Alanine metabolism - Neorhizobium galegae bv. orientalis HAMBI 540
KEGG pathway ngg00410
Class: Metabolism > Metabolism of other amino acids

Modules complete in this genome:
* Pyrimidine degradation, uracil => beta-alanine, thymine => 3-aminoisobutanoate (M00046)
